One subsystem of Path2Models BMID000000140655, a genome-scale metabolic model of Synechococcus sp. (strain CC9311): 26 reactions and 53 genes.
The model assigns no subsystems; reactions are grouped by the KEGG pathway of their KEGG reaction, so a group may be only a fragment of its pathway. Arrows are two-way because the pipeline did not curate directions.

reaction | equation | compartment | EC | gene rule | PMID
10-Formyltetrahydrofolate:L-methionyl-tRNA N-formyltransferase | (6S)-5,6,7,8-tetrahydrofolate + N-formylmethionyl-tRNA(fMet) <-> 10-formyltetrahydrofolate(2-) + Met-tRNA(Met) | intracellular | 2.1.2.9 | sync_1301 | -
L-Methionine:tRNAMet ligase (AMP-forming) | H(+) + diphosphate(3-) + AMP + Met-tRNA(Met) <-> ATP + L-methionine zwitterion + tRNA(Met) | intracellular | 6.1.1.10 | sync_1333 or MetaCyc_GIVP_1333_MONOMER | -
L-Cysteine:tRNA(Cys) ligase (AMP-forming) | H(+) + ATP + L-cysteine zwitterion + tRNA(Cys) <-> diphosphate(3-) + AMP + L-cysteinyl-tRNA(Cys) | intracellular | 6.1.1.16 | sync_0924 or MetaCyc_GIVP_924_MONOMER | -
L-glutamate:tRNA(Glu) ligase (AMP-forming) | ATP + L-glutamate + tRNA(Glu) <-> diphosphate(3-) + AMP + L-glutamyl-tRNA(Glu) | intracellular | 6.1.1.17, 6.1.1.24 | sync_2163 or sync_2190 or MetaCyc_GIVP_2163_MONOMER or MetaCyc_GIVP_2190_MONOMER | -
Glu-tRNA(Gln):L-glutamine amido-ligase(ADP-forming) | H2O + ATP + L-glutamine zwitterion + L-glutamyl-tRNA(Glu) <-> 2 H(+) + ADP + L-glutamate + Gln-tRNA(Gln) + phosphate | intracellular | 6.3.5.7 | sync_0337 or sync_1631 or sync_2679 or sync_2739 or MetaCyc_GIVP_337_MONOMER or MetaCyc_GIVP_1631_MONOMER or MetaCyc_GIVP_2740_MONOMER | -
L-Glutamine:tRNA(Gln) ligase (AMP-forming) | H(+) + diphosphate(3-) + AMP + Gln-tRNA(Gln) <-> ATP + L-glutamine zwitterion + tRNA(Gln) | intracellular | 6.1.1.18 | - | -
Asp-tRNA(Asn):L-glutamine amido-ligase (ADP-forming) | H2O + ATP + L-glutamine zwitterion + L-aspartyl-tRNA(Asn) <-> 2 H(+) + ADP + L-glutamate + Asn-tRNA(Asn) + phosphate | intracellular | 6.3.5.6 | sync_0337 or sync_1631 or sync_2679 or sync_2739 | -
L-Asparagine:tRNA(Asn) ligase (AMP-forming) | H(+) + diphosphate(3-) + AMP + Asn-tRNA(Asn) <-> L-asparagine zwitterion + ATP + tRNA(Asn) | intracellular | 6.1.1.22 | - | -
L-Glutamate:tRNA(Gln) ligase (AMP-forming) | H(+) + ATP + tRNA(Gln) + L-glutamate <-> diphosphate(3-) + AMP + L-glutamyl-tRNA(Glu) | intracellular | 6.1.1.24 | MetaCyc_GIVP_2163_MONOMER | -
L-Isoleucine:tRNA(Ile) ligase (AMP-forming) | H(+) + diphosphate(3-) + AMP + L-isoleucyl-tRNA(Ile) <-> L-isoleucine zwitterion + ATP + tRNA(Ile) | intracellular | 6.1.1.5 | sync_0333 or MetaCyc_GIVP_333_MONOMER | -
L-Histidine:tRNA(His) ligase (AMP-forming) | H(+) + diphosphate(3-) + AMP + L-histidyl-tRNA(His) <-> L-histidine zwitterion + ATP + tRNA(His) | intracellular | 6.1.1.21 | sync_0232 or MetaCyc_GIVP_232_MONOMER | -
L-Phenylalanine:tRNA(Ala) ligase (AMP-forming) | H(+) + diphosphate(3-) + AMP + L-phenylalanyl-tRNA(Phe) <-> ATP + tRNA(Phe) + L-phenylalanine | intracellular | 6.1.1.20 | sync_0796 or sync_1339 or MetaCyc_GIVP_796_MONOMER or MetaCyc_GIVP_1339_MONOMER | -
L-Arginine:tRNA(Arg) ligase (AMP-forming) | 2 H(+) + diphosphate(3-) + AMP + Arg-tRNA(Arg) <-> ATP + L-argininium(1+) + tRNA(Arg) | intracellular | 6.1.1.19 | sync_2667 or MetaCyc_GIVP_2668_MONOMER | -
glycine:tRNA(Gly) ligase (AMP-forming) | H(+) + diphosphate(3-) + AMP + glycyl-tRNA(Gly) <-> glycine + ATP + tRNA(Gly) | intracellular | 6.1.1.14 | sync_0717 or sync_1281 or MetaCyc_GIVP_717_MONOMER or MetaCyc_GIVP_1281_MONOMER | -
L-Aspartate:tRNA(Asp) ligase (AMP-forming) | ATP + L-aspartate(1-) + tRNA(Asp) <-> diphosphate(3-) + AMP + L-aspartyl-tRNA(Asn) | intracellular | 6.1.1.12, 6.1.1.23 | sync_2854 or MetaCyc_GIVP_2855_MONOMER | -
L-Serine:tRNA(Ser) ligase (AMP-forming) | H(+) + diphosphate(3-) + AMP + L-seryl-tRNA(Ser) <-> ATP + L-serine + tRNA(Ser) | intracellular | 6.1.1.11 | sync_2091 or MetaCyc_GIVP_2091_MONOMER | -
L-serine:tRNASec ligase (AMP-forming) | H(+) + ATP + L-serine + tRNA(Sec) <-> diphosphate(3-) + AMP + L-seryl-tRNA(Sec) | intracellular | 6.1.1.11 | sync_2091 or MetaCyc_GIVP_2091_MONOMER | -
L-Valine:tRNAVal ligase (AMP-forming) | H(+) + diphosphate(3-) + AMP + L-valyl-tRNA(Val) <-> L-valine zwitterion + ATP + tRNA(Val) | intracellular | 6.1.1.9 | sync_2825 or MetaCyc_GIVP_2822_MONOMER or MetaCyc_GIVP_2824_MONOMER or MetaCyc_GIVP_2823_MONOMER or MetaCyc_GIVP_2826_MONOMER | -
L-Alanine:tRNA(Ala) ligase (AMP-forming) | H(+) + diphosphate(3-) + AMP + Ala-tRNA(Ala) <-> ATP + L-alanine zwitterion + tRNA(Ala) | intracellular | 6.1.1.7 | sync_2768 or MetaCyc_GIVP_2769_MONOMER | -
L-Lysine:tRNALys ligase (AMP-forming) | H(+) + ATP + L-lysinium(1+) + MNXM95609 <-> diphosphate(3-) + AMP + L-lysyl-tRNA(Lys) | intracellular | 6.1.1.6 | sync_0116 or MetaCyc_GIVP_116_MONOMER | -
L-Leucine:tRNA(Leu) ligase (AMP-forming) | H(+) + diphosphate(3-) + AMP + Leu-tRNA(Leu) <-> L-leucine zwitterion + ATP + tRNA(Leu) | intracellular | 6.1.1.4 | sync_1375 or MetaCyc_GIVP_1375_MONOMER | -
L-Threonine:tRNA(Thr) ligase (AMP-forming) | H(+) + diphosphate(3-) + AMP + L-threonyl-tRNA(Thr) <-> L-threonine zwitterion + ATP + tRNA(Thr) | intracellular | 6.1.1.3 | sync_1866 or MetaCyc_GIVP_1866_MONOMER | -
L-Tryptophan -tRNA(Trp) ligase (AMP-forming) | H(+) + diphosphate(3-) + AMP + L-tryptophyl-tRNA(Trp) <-> ATP + tRNA(Trp) + L-tryptophan zwitterion | intracellular | 6.1.1.2 | sync_1863 or MetaCyc_GIVP_1863_MONOMER | -
L-Tyrosine:tRNA(Tyr) ligase (AMP-forming) | H(+) + diphosphate(3-) + AMP + L-tyrosyl-tRNA(Tyr) <-> ATP + L-tyrosine zwitterion + tRNA(Tyr) | intracellular | 6.1.1.1 | sync_2203 or MetaCyc_GIVP_2203_MONOMER | -
L-proline:tRNA(Pro) ligase (AMP-forming) | H(+) + diphosphate(3-) + AMP + L-prolyl-tRNA(Pro) <-> L-proline + ATP + tRNA(Pro) | intracellular | 6.1.1.15 | sync_2021 or MetaCyc_GIVP_2021_MONOMER | -
selenophosphate:L-seryl-tRNASec selenium transferase | H(+) + phosphate + L-selenocysteinyl-tRNA(Sec) <-> selenophosphate + L-seryl-tRNA(Sec) | intracellular | 2.9.1.1 | - | -

Genes: sync_1301, sync_2163, sync_2190, MetaCyc_GIVP_2163_MONOMER, MetaCyc_GIVP_2190_MONOMER, sync_0333, MetaCyc_GIVP_333_MONOMER, sync_0232, MetaCyc_GIVP_232_MONOMER, sync_0796, sync_1339, MetaCyc_GIVP_796_MONOMER, MetaCyc_GIVP_1339_MONOMER, sync_2667, MetaCyc_GIVP_2668_MONOMER, sync_0924, MetaCyc_GIVP_924_MONOMER, sync_0717, sync_1281, MetaCyc_GIVP_717_MONOMER, MetaCyc_GIVP_1281_MONOMER, sync_2854, MetaCyc_GIVP_2855_MONOMER, sync_2091, MetaCyc_GIVP_2091_MONOMER, sync_1333, MetaCyc_GIVP_1333_MONOMER, sync_2825, MetaCyc_GIVP_2822_MONOMER, MetaCyc_GIVP_2824_MONOMER, MetaCyc_GIVP_2823_MONOMER, MetaCyc_GIVP_2826_MONOMER, sync_2768, MetaCyc_GIVP_2769_MONOMER, sync_0116, MetaCyc_GIVP_116_MONOMER, sync_1375, MetaCyc_GIVP_1375_MONOMER, sync_1866, MetaCyc_GIVP_1866_MONOMER, sync_1863, MetaCyc_GIVP_1863_MONOMER, sync_2203, MetaCyc_GIVP_2203_MONOMER, sync_2021, MetaCyc_GIVP_2021_MONOMER, sync_0337, sync_1631, sync_2679, sync_2739, MetaCyc_GIVP_337_MONOMER, MetaCyc_GIVP_1631_MONOMER, MetaCyc_GIVP_2740_MONOMER

Subsystem: Aminoacyl-tRNA biosynthesis